GCA_025147325.1 (dienerlab/2026_strain_course): L-lysine biosynthesis III
Organism: an organism or community that the file does not name
8 reactions and 7 genes.

1. meso-2,6-diaminoheptanedioate carboxy-lyase (L-lysine-forming), EC 4.1.1.20
   H+ + meso-2,6-Diaminopimelate → CO2 + L-Lysine  (cytosol)
   Genes: CP102262_1_1928
   KEGG R00451; MetaNetX MNXR97141

2. ATP:L-aspartate 4-phosphotransferase, EC 2.7.2.4
   ATP + L-Aspartate ⇌ ADP + 4-Phospho-L-aspartate  (cytosol)
   Genes: CP102262_1_1069 or CP102262_1_1927 or CP102262_1_251
   KEGG R00480; MetaNetX MNXR96085

3. L-Aspartate-4-semialdehyde:NADP+ oxidoreductase (phosphorylating), EC 1.2.1.11
   Phosphate + NADP + L-Aspartate4-semialdehyde ⇌ H+ + NADPH + 4-Phospho-L-aspartate  (cytosol)
   Genes: CP102262_1_913
   KEGG R02291; MetaNetX MNXR96039

4. L-Aspartate-4-semialdehyde hydro-lyase (adding pyruvate and cyclizing), EC 4.3.3.7
   Pyruvate + L-Aspartate4-semialdehyde → H+ + H2O + (2S,4S)-4-Hydroxy-2,3,4,5-tetrahydrodipicolinate  (cytosol)
   Genes: CP102262_1_2272

5. 2,3,4,5-Tetrahydrodipicolinate:NAD+ oxidoreductase, EC 1.17.1.8
   H+ + NADH + (2S,4S)-4-Hydroxy-2,3,4,5-tetrahydrodipicolinate → H2O + NAD + tetrahydrodipicolinate  (cytosol)

6. 2,3,4,5-Tetrahydrodipicolinate:NADP+ oxidoreductase, EC 1.17.1.8
   H+ + NADPH + (2S,4S)-4-Hydroxy-2,3,4,5-tetrahydrodipicolinate → H2O + NADP + tetrahydrodipicolinate  (cytosol)

7. meso-2,6-diaminoheptanedioate:NADP+ oxidoreductase (deaminating), EC 1.4.1.16
   H2O + NADP + meso-2,6-Diaminopimelate ⇌ H+ + NADPH + NH3 + L-2-Amino-6-oxopimelate  (cytosol)
   Genes: CP102262_1_3273
   KEGG R02755; MetaNetX MNXR107706

8. rxn03012, EC 3.5.99.-
   L-2-Amino-6-oxopimelate → H+ + H2O + tetrahydrodipicolinate  (cytosol)
   KEGG R04336; MetaNetX MNXR108820